One subsystem of iCHO_K1_used (KontoravdiLab/Bilevel-strain-design), a genome-scale metabolic model of an organism or community that the file does not name: 7 reactions and 22 genes.

1. GalNAc transferase, Golgi apparatus
   UDP-N-acetyl-D-galactosamine(2-) + protein-linked serine or threonine residue (O-glycosylation site) -> H+ + UDP + Tn antigen  (Golgi apparatus)
   Genes: (100751126) or (100763868) or (100767525) or (100768831) or (100764127) or (100762043) or (100766936) or (100753226) or (100773797) or (100768523) or (100757219) or (100758359) or (100772146) or (100765247) or (100759781) or (100767393) or (100764829) or (100750837) or (100761752)

2. N-acetylgalactosamine 3-beta-galactosyltransferase, Golgi apparatus, EC 2.4.1.122
   UDP-D-galactose(2-) + Tn antigen -> H+ + UDP + T antigen (core 1)  (Golgi apparatus)

3. beta-galactoside alpha-2,3-sialyltransferase (T antigen)
   CMP-N-acetyl-beta-neuraminate(2-) + T antigen (core 1) -> H+ + CMP + sialyl-T antigen  (Golgi apparatus)
   Genes: 100754088

4. alpha-N-acetylgalactosaminide alpha-2,6-sialyltransferase
   CMP-N-acetyl-beta-neuraminate(2-) + sialyl-T antigen -> H+ + CMP + disialyl-T antigen  (Golgi apparatus)
   Genes: (100763224) or (103164123)

5. Core 5 alpha-GalNAc-transferase, Golgi apparatus
   UDP-N-acetyl-D-galactosamine(2-) + Tn antigen -> H+ + UDP + Core 5  (Golgi apparatus)

6. Core 7 alpha-GalNAc-transferase, Golgi apparatus
   UDP-N-acetyl-D-galactosamine(2-) + Tn antigen -> H+ + UDP + Core 7  (Golgi apparatus)

7. N-acetylgalactosamine 3-alpha-galactosyltransferase, Golgi apparatus
   UDP-D-galactose(2-) + Tn antigen -> H+ + UDP + Core 8  (Golgi apparatus)

Genes: 100751126, 100763868, 100767525, 100768831, 100764127, 100762043, 100766936, 100753226, 100773797, 100768523, 100757219, 100758359, 100772146, 100765247, 100759781, 100767393, 100764829, 100750837, 100761752, 100763224, 103164123, 100754088

Subsystem: O-GLYCAN SYNTHESIS